SRR9220565.asm1 (Gibbons-Lab/2021_microbiome_course_data): Vitamin B12 and protoheme metabolism
Organism: an organism or community that the file does not name
3 reactions and 2 genes.
The model file names no subsystems; reactions are grouped by the subsystem or pathway that their identifiers have in BiGG, VMH, KEGG or MetaCyc, so a group may be only a fragment of its pathway.

- Adenosyl cobinamide + GTP <-> Adenosyl cobinamide phosphate + GDP + H+ in the cytosol. GDOCBIK, encoded by k141_21_6.
- S-Adenosyl-L-methionine + 7 H+ + Uroporphyrinogen III -> S-Adenosyl-L-homocysteine + Precorrin-1 in the cytosol. SAMU3, encoded by k141_40_31.
- S-Adenosyl-L-methionine + Precorrin-1 -> S-Adenosyl-L-homocysteine + Dihydrosirohydrochlorin + 8 H+ in the cytosol. ALMPC, encoded by k141_40_31.